Purine metabolism in Plesiomonas shigelloides
Subsystem of KBase model GCF_900087055.1, a genome-scale metabolic model of Plesiomonas shigelloides. It holds 62 reactions and 39 genes.
The model file names no subsystems; reactions are grouped by the subsystem or pathway that their identifiers have in BiGG, VMH, KEGG or MetaCyc, so a group may be only a fragment of its pathway.

1. guanosine-3',5'-bis(diphosphate) 3'-diphosphohydrolase (rxn00242_c0), EC 3.1.7.2
   H2O + Guanosine 3',5'-bis(diphosphate) => PPi + GDP  (cytosol)
   Genes: NCTC7364_RS14355

2. ATP:AMP phosphotransferase (rxn00097_c0), EC 2.7.4.3
   ATP + AMP + H+ <=> 2 ADP  (cytosol)
   Genes: NCTC7364_RS10020

3. 1-(5-Phospho-D-ribosyl)-5-amino-4-imidazolecarboxylate carboxy-lyase (rxn02938_c0), EC 4.1.1.21
   H+ + 5'-Phosphoribosyl-4-carboxy-5-aminoimidazole => CO2 + AIR  (cytosol)
   Genes: (NCTC7364_RS04690 and NCTC7364_RS04695) or NCTC7364_RS04690 or NCTC7364_RS04695

4. 2-(Formamido)-N1-(5-phosphoribosyl)acetamidine cyclo-ligase (ADP-forming) (rxn02937_c0), EC 6.3.3.1
   ATP + 5'-Phosphoribosylformylglycinamidine <=> ADP + Phosphate + H+ + AIR  (cytosol)
   Genes: NCTC7364_RS03355

5. 2'-Deoxyguanosine 5'-monophosphate phosphohydrolase (rxn01445_c0), EC 3.1.3.5
   H2O + dGMP => Phosphate + Deoxyguanosine  (cytosol)
   Genes: NCTC7364_RS05020

6. Deoxyguanosine:orthophosphate ribosyltransferase (rxn01446_c0), EC 2.4.2.1, 2.4.2.4
   Phosphate + Deoxyguanosine <=> Guanine + deoxyribose-1-phosphate  (cytosol)
   Genes: NCTC7364_RS06295 and NCTC7364_RS02565

7. guanosine:phosphate alpha-D-ribosyltransferase (rxn01548_c0), EC 2.4.2.1, 2.4.2.15
   Phosphate + Guanosine <=> Guanine + Ribose 1-phosphate  (cytosol)
   Genes: NCTC7364_RS06295 and NCTC7364_RS02565

8. GMP:diphosphate 5-phospho-alpha-D-ribosyltransferase (rxn00915_c0), EC 2.4.2.22, 2.4.2.7, 2.4.2.8
   PRPP + Guanine => PPi + H+ + GMP  (cytosol)
   Genes: NCTC7364_RS02115 or NCTC7364_RS11065

9. inosine-5'-phosphate:NADP+ oxidoreductase (aminating) (rxn00837_c0), EC 1.6.6.8, 1.7.1.7
   NADPH + 2 H+ + GMP => NADP + NH3 + IMP  (cytosol)
   Genes: NCTC7364_RS01980

10. IMP:L-aspartate ligase (GDP-forming) (rxn00838_c0), EC 6.3.4.4
   GTP + L-Aspartate + IMP => Phosphate + GDP + 2 H+ + Adenylosuccinate  (cytosol)
   Genes: NCTC7364_RS13440

11. N6-(1,2-dicarboxyethyl)AMP AMP-lyase (fumarate-forming) (rxn00800_c0), EC 4.3.2.2
   Adenylosuccinate <=> AMP + Fumarate  (cytosol)
   Genes: NCTC7364_RS08195

12. 1-(5'-Phosphoribosyl)-5-amino-4-(N-succinocarboxamide)-imidazole AMP-lyase (rxn03136_c0), EC 4.3.2.2
   SAICAR <=> H+ + Fumarate + AICAR  (cytosol)
   Genes: NCTC7364_RS08195

13. 10-Formyltetrahydrofolate:5'-phosphoribosyl-5-amino-4-imidazolecarboxamide formyltransferase (rxn03137_c0), EC 2.1.2.3
   10-Formyltetrahydrofolate + AICAR <=> Tetrahydrofolate + FAICAR  (cytosol)
   Genes: NCTC7364_RS13650

14. 10-Formyltetrahydrofolate:5'-phosphoribosylglycinamide formyltransferase (rxn03004_c0), EC 2.1.2.2
   10-Formyltetrahydrofolate + GAR <=> H+ + Tetrahydrofolate + N-Formyl-GAR  (cytosol)
   Genes: NCTC7364_RS03350

15. 5'-Phosphoribosylformylglycinamide:L-glutamine amido-ligase (ADP-forming) (rxn03084_c0), EC 6.3.5.3
   H2O + ATP + L-Glutamine + N-Formyl-GAR => ADP + Phosphate + L-Glutamate + H+ + 5'-Phosphoribosylformylglycinamidine  (cytosol)
   Genes: NCTC7364_RS02905

16. IMP 1,2-hydrolase (decyclizing) (rxn00832_c0), EC 2.1.2.3, 3.5.4.10
   H2O + IMP <=> FAICAR  (cytosol)
   Genes: NCTC7364_RS13650

17. Inosine 5'-monophosphate phosphohydrolase (rxn00831_c0), EC 3.1.3.5, 3.1.3.99
   H2O + IMP => Phosphate + Inosine  (cytosol)
   Genes: NCTC7364_RS05020

18. inosine:phosphate alpha-D-ribosyltransferase (rxn01358_c0), EC 2.4.2.1, 2.4.2.15
   Phosphate + Inosine <=> HYXN + Ribose 1-phosphate  (cytosol)
   Genes: NCTC7364_RS06295 and NCTC7364_RS02565

19. IMP:diphosphate phospho-D-ribosyltransferase (rxn00836_c0), EC 2.4.2.8
   PRPP + HYXN => PPi + H+ + IMP  (cytosol)
   Genes: NCTC7364_RS02115

20. IMP:NAD+ oxidoreductase (rxn00834_c0), EC 1.1.1.205
   H2O + NAD + IMP <=> NADH + H+ + XMP  (cytosol)
   Genes: NCTC7364_RS02875

21. Xanthosine-5'-phosphate:L-glutamine amido-ligase (AMP-forming) (rxn00917_c0), EC 6.3.5.2
   H2O + ATP + L-Glutamine + XMP => PPi + AMP + L-Glutamate + 3 H+ + GMP  (cytosol)
   Genes: NCTC7364_RS02880

22. Guanosine 5'-monophosphate phosphohydrolase (rxn00913_c0), EC 3.1.3.5
   H2O + GMP => Phosphate + Guanosine  (cytosol)
   Genes: NCTC7364_RS05020

23. ATP:guanosine 5'-phosphotransferase (rxn00914_c0), EC 2.7.1.73
   ATP + Guanosine <=> ADP + H+ + GMP  (cytosol)
   Genes: NCTC7364_RS10010

24. ATP:GMP phosphotransferase (rxn00239_c0), EC 2.7.4.8
   ATP + H+ + GMP <=> ADP + GDP  (cytosol)
   Genes: NCTC7364_RS14345

25. Guanosine ribohydrolase (rxn01226_c0), EC 3.2.2.1, 3.2.2.8
   H2O + Guanosine <=> D-Ribose + Guanine  (cytosol)
   Genes: NCTC7364_RS04915

26. Adenosine ribohydrolase (rxn00927_c0), EC 3.2.2.1, 3.2.2.7, 3.2.2.8
   H2O + Adenosine <=> D-Ribose + Adenine  (cytosol)
   Genes: NCTC7364_RS04915

27. Xanthosine ribohydrolase (rxn01545_c0), EC 3.2.2.1, 3.2.2.8
   H2O + Xanthosine <=> D-Ribose + XAN  (cytosol)
   Genes: NCTC7364_RS04915

28. Inosine ribohydrolase (rxn01299_c0), EC 3.2.2.1, 3.2.2.2, 3.2.2.8
   H2O + Inosine <=> D-Ribose + HYXN  (cytosol)
   Genes: NCTC7364_RS04915

29. Deoxyinosine:orthophosphate ribosyltransferase (rxn01985_c0), EC 2.4.2.1, 2.4.2.4
   Phosphate + Deoxyinosine <=> HYXN + deoxyribose-1-phosphate  (cytosol)
   Genes: NCTC7364_RS06295 and NCTC7364_RS02565

30. Deoxyadenosine:orthophosphate ribosyltransferase (rxn01859_c0), EC 2.4.2.1
   Phosphate + Deoxyadenosine <=> Adenine + deoxyribose-1-phosphate  (cytosol)
   Genes: NCTC7364_RS06295 and NCTC7364_RS02565

31. AMP:diphosphate phospho-D-ribosyltransferase (rxn00139_c0), EC 2.4.2.7, 2.4.2.8
   PRPP + Adenine => PPi + AMP + H+  (cytosol)
   Genes: NCTC7364_RS10045

32. Adenosine:phosphate alpha-D-ribosyltransferase (rxn01138_c0), EC 2.4.2.1
   Phosphate + Adenosine <=> Adenine + Ribose 1-phosphate  (cytosol)
   Genes: NCTC7364_RS06295 and NCTC7364_RS02565

33. Xanthosine:orthophosphate ribosyltransferase (rxn01649_c0), EC 2.4.2.-, 2.4.2.1
   Phosphate + Xanthosine <=> XAN + Ribose 1-phosphate  (cytosol)
   Genes: NCTC7364_RS06295 and NCTC7364_RS02565

34. XMP:pyrophosphate phosphoribosyltransferase (rxn01544_c0), EC 2.4.2.22, 2.4.2.8
   PRPP + XAN => PPi + H+ + XMP  (cytosol)
   Genes: NCTC7364_RS02115 or NCTC7364_RS11065

35. Xanthosine 5'-phosphate phosphohydrolase (rxn01961_c0), EC 3.1.3.5
   H2O + XMP => Phosphate + Xanthosine  (cytosol)
   Genes: NCTC7364_RS05020

36. ATP:inosine 5'-phosphotransferase (rxn00835_c0), EC 2.7.1.73
   ATP + Inosine <=> ADP + H+ + IMP  (cytosol)
   Genes: NCTC7364_RS10010

37. 2'-Deoxyguanosine 5'-triphosphate:oxydized-thioredoxin 2'-oxidoreductase (rxn05234_c0), EC 1.17.4.2
   GTP + trdrd => H2O + dGTP + trdox  (cytosol)
   Genes: NCTC7364_RS07840

38. ATP:dGDP phosphotransferase (rxn01353_c0), EC 2.7.4.6
   ATP + dGDP <=> ADP + dGTP  (cytosol)
   Genes: NCTC7364_RS02820

39. rxn04457 (rxn04457_c0)
   5-Hydroxy-2-oxo-4-ureido-2,5-dihydro-1H-imidazole-5-carboxylate => CO2 + (R)-Allantoin  (cytosol)

40. 5-phosphoribosylamine:diphosphate phospho-alpha-D-ribosyltransferase (glutamate-amidating) (rxn00790_c0), EC 2.4.2.14
   H2O + L-Glutamine + PRPP => PPi + L-Glutamate + H+ + 5-Phosphoribosylamine  (cytosol)
   Genes: NCTC7364_RS04655

41. 5-Phospho-D-ribosylamine:glycine ligase (ADP-forming) (rxn02895_c0), EC 6.3.4.13
   ATP + Glycine + 5-Phosphoribosylamine => ADP + Phosphate + H+ + GAR  (cytosol)
   Genes: NCTC7364_RS13655

42. ATP:GDP phosphotransferase (rxn00237_c0), EC 2.7.4.6
   ATP + GDP <=> ADP + GTP  (cytosol)
   Genes: NCTC7364_RS02820

43. Adenosine 5'-monophosphate phosphohydrolase (rxn00132_c0), EC 3.1.3.5
   H2O + AMP => Phosphate + Adenosine  (cytosol)
   Genes: NCTC7364_RS05020

44. Adenosine aminohydrolase (rxn01137_c0), EC 3.5.4.4
   H2O + H+ + Adenosine => NH3 + Inosine  (cytosol)
   Genes: NCTC7364_RS14435

45. P1,P4-bis(5'-adenosyl)-tetraphosphate nucleotidebisphosphohydrolase (rxn00095_c0), EC 3.6.1.41
   H2O + AppppA => 2 ADP  (cytosol)
   Genes: NCTC7364_RS13165

46. ATP:(d)GMP phosphotransferase (rxn01509_c0), EC 2.7.4.12, 2.7.4.8
   ATP + H+ + dGMP <=> ADP + dGDP  (cytosol)
   Genes: NCTC7364_RS14345

47. 1-(5-Phosphoribosyl)-5-amino-4-carboxyimidazole:L-aspartate ligase (ADP-forming) (rxn03147_c0), EC 6.3.2.6
   ATP + L-Aspartate + 5'-Phosphoribosyl-4-carboxy-5-aminoimidazole => ADP + Phosphate + H+ + SAICAR  (cytosol)
   Genes: NCTC7364_RS03425

48. ATP:IDP phosphotransferase (rxn00515_c0), EC 2.7.4.6
   ATP + IDP <=> ADP + ITP  (cytosol)
   Genes: NCTC7364_RS02820

49. ADPribose ribophosphohydrolase (rxn00775_c0), EC 3.6.1.-, 3.6.1.13, 3.6.1.21
   H2O + ADPribose => AMP + 2 H+ + ribose-5-phosphate  (cytosol)
   Genes: NCTC7364_RS02065 and NCTC7364_RS09555

50. 2'-Deoxyadenosine 5'-diphosphate:oxidized-thioredoxin 2'-oxidoreductase (rxn05231_c0), EC 1.17.4.1
   ADP + trdrd => H2O + dADP + trdox  (cytosol)
   Genes: NCTC7364_RS09785 or NCTC7364_RS09780

51. ATP:dAMP phosphotransferase (rxn01127_c0), EC 2.7.4.11, 2.7.4.3
   ATP + H+ + dAMP <=> ADP + dADP  (cytosol)
   Genes: NCTC7364_RS10020

52. ATP:dADP phosphotransferase (rxn00839_c0), EC 2.7.4.6
   ATP + dADP <=> ADP + dATP  (cytosol)
   Genes: NCTC7364_RS02820

53. ATP:sulfate adenylyltransferase (rxn00379_c0), EC 2.7.7.4
   ATP + Sulfate <=> PPi + APS  (cytosol)
   Genes: NCTC7364_RS13305 or NCTC7364_RS13300

54. ATP:adenylylsulfate 3'-phosphotransferase (rxn00361_c0), EC 2.7.1.25
   ATP + APS <=> ADP + 3-phosphoadenylylsulfate + H+  (cytosol)
   Genes: NCTC7364_RS13295

55. ATP:GTP 3'-diphosphotransferase (rxn00303_c0), EC 2.7.6.5
   ATP + GTP <=> AMP + 2 H+ + Guanosine 5'-triphosphate,3'-diphosphate  (cytosol)
   Genes: NCTC7364_RS11520 or NCTC7364_RS14355

56. ATP diphosphate-lyase (cyclizing; 3',5'-cyclic-AMP-forming) (rxn00065_c0), EC 4.6.1.1
   ATP => PPi + H+ + cAMP  (cytosol)
   Genes: NCTC7364_RS02285 or NCTC7364_RS02285

57. 2',3'-Cyclic AMP 3'-nucleotidohydrolase (rxn02521_c0), EC 3.1.4.16
   H2O + 2',3'-Cyclic AMP => H+ + 3'-AMP  (cytosol)
   Genes: NCTC7364_RS13315

58. 2',3'-Cyclic GMP 3'-nucleotidohydrolase (rxn03483_c0), EC 3.1.4.16
   H2O + 2',3'-Cyclic GMP => H+ + Gp  (cytosol)
   Genes: NCTC7364_RS13315

59. 2'-Deoxyadenosine 5'-monophosphate phosphohydrolase (rxn01507_c0), EC 3.1.3.5
   H2O + dAMP => Phosphate + Deoxyadenosine  (cytosol)
   Genes: NCTC7364_RS05020

60. Deoxyadenosine aminohydrolase (rxn01858_c0), EC 3.5.4.4
   H2O + H+ + Deoxyadenosine => NH3 + Deoxyinosine  (cytosol)
   Genes: NCTC7364_RS14435

61. 2'-Deoxyguanosine 5'-diphosphate:oxidized-thioredoxin 2'-oxidoreductase (rxn05233_c0), EC 1.17.4.1
   GDP + trdrd => H2O + dGDP + trdox  (cytosol)
   Genes: NCTC7364_RS09785 or NCTC7364_RS09780

62. 2'-Deoxyadenosine 5'-triphosphate:oxydized-thioredoxin 2'-oxidoreductase (rxn05232_c0), EC 1.17.4.2
   ATP + trdrd => H2O + dATP + trdox  (cytosol)
   Genes: NCTC7364_RS07840